One subsystem of BiGGr 562_30433, a genome-scale metabolic model of Escherichia coli (genome 562.30433): 12 reactions and 13 genes.
The model file names no subsystems; reactions are grouped by the subsystem or pathway that their identifiers have in BiGG, VMH, KEGG or MetaCyc, so a group may be only a fragment of its pathway.

- D-glucopyranose 6-phosphate(2-) + NADP(3-) <-> 6-O-phosphonato-D-glucono-1,5-lactone(2-) + hydron + NADPH(4-) in the cytosol. glucose 6-phosphate dehydrogenase (EC 1.1.1.363, 1.1.1.49), encoded by MEKAAHDD_02283.
- 6-O-phosphonato-D-glucono-1,5-lactone(2-) + water -> 6-phosphonatooxy-D-gluconate + hydron in the cytosol. 6-phosphogluconolactonase (EC 3.1.1.31), encoded by MEKAAHDD_00787.
- 6-phosphonatooxy-D-gluconate -> 2-dehydro-3-deoxy-6-phosphonato-D-gluconate(3-) + water in the cytosol. 6-phosphogluconate dehydratase (EC 4.2.1.12), encoded by MEKAAHDD_02282.
- 2-dehydro-3-deoxy-6-phosphonato-D-gluconate(3-) -> glyceraldehyde 3-phosphate(2-) + pyruvate in the cytosol. 2-dehydro-3-deoxy-phosphogluconate aldolase (EC 4.1.2.14, 4.1.2.55), encoded by MEKAAHDD_02281.
- glyceraldehyde 3-phosphate(2-) + sedoheptulose 7-phosphate(2-) <-> D-erythrose 4-phosphate(2-) + beta-D-fructofuranose 6-phosphate(2-) in the cytosol. transaldolase (EC 2.2.1.2), encoded by MEKAAHDD_00007 or MEKAAHDD_02987.
- sedoheptulose 1,7-bisphosphate(4-) <-> glycerone phosphate(2-) + D-erythrose 4-phosphate(2-) in the cytosol. Sedoheptulose 1,7-bisphosphate D-glyceraldehyde-3-phosphate-lyase (EC 4.1.2, 4.1.2.13), encoded by MEKAAHDD_03516.
- D-erythrose 4-phosphate(2-) + D-xylulose 5-phosphate(2-) <-> beta-D-fructofuranose 6-phosphate(2-) + glyceraldehyde 3-phosphate(2-) in the cytosol. transketolase (EC 2.2.1.1), encoded by MEKAAHDD_03530 or MEKAAHDD_02988.
- D-ribofuranose 5-phosphate(2-) + D-xylulose 5-phosphate(2-) <-> glyceraldehyde 3-phosphate(2-) + sedoheptulose 7-phosphate(2-) in the cytosol. transketolase (EC 2.2.1.1), encoded by MEKAAHDD_03530 or MEKAAHDD_02988.
- ATP(4-) + sedoheptulose 7-phosphate(2-) -> ADP(3-) + hydron + sedoheptulose 1,7-bisphosphate(4-) in the cytosol. phosphofructokinase (s7p) (EC 2.7.1, 2.7.1.11), encoded by MEKAAHDD_04624.
- 6-phosphonatooxy-D-gluconate + NADP(3-) -> carbon dioxide + NADPH(4-) + D-ribulose 5-phosphate(2-) in the cytosol. phosphogluconate dehydrogenase (EC 1.1.1.351, 1.1.1.44), encoded by MEKAAHDD_02551.
- D-ribulose 5-phosphate(2-) <-> D-xylulose 5-phosphate(2-) in the cytosol. ribulose 5-phosphate 3-epimerase (EC 5.1.3.1), encoded by MEKAAHDD_04059.
- D-ribofuranose 5-phosphate(2-) <-> D-ribulose 5-phosphate(2-) in the cytosol. ribose-5-phosphate isomerase (EC 5.3.1.6), encoded by MEKAAHDD_03485.

Subsystem: Pentose phosphate pathway